Duganella_sp_CF402_proteins_newids (pranjan77/syncom_tests): penicillin breakdown
Organism: Duganella sp. CF402
3 reactions and 1 gene.
The model file names no subsystems; reactions are grouped by the subsystem or pathway that their identifiers have in BiGG, VMH, KEGG or MetaCyc, so a group may be only a fragment of its pathway.

1. 6 aminopenicillanic acid transport via outer membrane porin (6APAt1)
   6 Aminopenicillanic acid [extracellular space] ⇌ 6 Aminopenicillanic acid [periplasm]
   MetaNetX MNXR95094

2. Penicillin Amidase (PENAM), EC 3.5.1.11
   H2O + Penicillin G C16H18N2O4S ⇌ 6 Aminopenicillanic acid + Phenylacetic acid  (periplasm)
   Genes: Duganella_sp_CF402_Ga0066743_0676
   KEGG R04103; MetaNetX MNXR102481

3. Penicillin transport via outer membrane porin (PENGt1)
   Penicillin G C16H18N2O4S [extracellular space] ⇌ Penicillin G C16H18N2O4S [periplasm]
   MetaNetX MNXR102484